Cardiolipin Biosynthesis CL(16:0/16:1(9Z)/18:0/20:2(11Z,14Z)) (SMP0664171)

Organism: Rattus norvegicus
Category: Metabolite Pathway / Metabolic
Propagated by homology from SMP0223657

Description
Cardiolipin (CL) is an important component of the inner mitochondrial membrane where it constitutes about 20% of the total lipid composition. It is essential for the optimal function of numerous enzymes that are involved in mitochondrial energy metabolism (Wikipedia). Cardiolipin biosynthesis occurs mainly in the mitochondria, but there also exists an alternative synthesis route for CDP-diacylglycerol that takes place in the endoplasmic reticulum. This second route may supplement this pathway. All membrane-localized enzymes are coloured dark green in the image. First, dihydroxyacetone phosphate (or glycerone phosphate) from glycolysis is used by the cytosolic enzyme glycerol-3-phosphate dehydrogenase [NAD(+)] to synthesize sn-glycerol 3-phosphate. Second, the mitochondrial outer membrane enzyme glycerol-3-phosphate acyltransferase esterifies an acyl-group to the sn-1 position of sn-glycerol 3-phosphate to form 1-acyl-sn-glycerol 3-phosphate (lysophosphatidic acid or LPA). Third, the enzyme 1-acyl-sn-glycerol-3-phosphate acyltransferase converts LPA into phosphatidic acid (PA or 1,2-diacyl-sn-glycerol 3-phosphate) by esterifying an acyl-group to the sn-2 position of the glycerol backbone. PA is then transferred to the inner mitochondrial membrane to continue cardiolipin synthesis. Fourth, magnesium-dependent phosphatidate cytidylyltransferase catalyzes the conversion of PA into CDP-diacylglycerol. Fifth, CDP-diacylglycerol--glycerol-3-phosphate 3-phosphatidyltransferase synthesizes phosphatidylglycerophosphate (PGP). Sixth, phosphatidylglycerophosphatase and protein-tyrosine phosphatase dephosphorylates PGP to form phosphatidylglycerol (PG). Last, cardiolipin synthase catalyzes the synthesis of cardiolipin by transferring a phosphatidyl group from a second CDP-diacylglycerol to PG. It requires a divalent metal cation cofactor.

References
PMID 15057822, PMID 22673903, PMID 15489334, PMID 15632090